Cardiolipin Biosynthesis CL(8:0/13:0/20:0/i-22:0) (SMP0305586)

Organism: Mus musculus
Category: Metabolite Pathway / Metabolic

Summary:
Cardiolipin (CL) is an important component of the inner mitochondrial membrane where it constitutes about 20% of the total lipid composition. It is essential for the optimal function of numerous enzymes that are involved in mitochondrial energy metabolism (Wikipedia). Cardiolipin biosynthesis occurs mainly in the mitochondria, but there also exists an alternative synthesis route for CDP-diacylglycerol that takes place in the endoplasmic reticulum. This second route may supplement this pathway. All membrane-localized enzymes are coloured dark green in the image. First, dihydroxyacetone phosphate (or glycerone phosphate) from glycolysis is used by the cytosolic enzyme glycerol-3-phosphate dehydrogenase [NAD(+)] to synthesize sn-glycerol 3-phosphate. Second, the mitochondrial outer membrane enzyme glycerol-3-phosphate acyltransferase esterifies an acyl-group to the sn-1 position of sn-glycerol 3-phosphate to form 1-acyl-sn-glycerol 3-phosphate (lysophosphatidic acid or LPA). Third, the enzyme 1-acyl-sn-glycerol-3-phosphate acyltransferase converts LPA into phosphatidic acid (PA or 1,2-diacyl-sn-glycerol 3-phosphate) by esterifying an acyl-group to the sn-2 position of the glycerol backbone. PA is then transferred to the inner mitochondrial membrane to continue cardiolipin synthesis. Fourth, magnesium-dependent phosphatidate cytidylyltransferase catalyzes the conversion of PA into CDP-diacylglycerol. Fifth, CDP-diacylglycerol--glycerol-3-phosphate 3-phosphatidyltransferase synthesizes phosphatidylglycerophosphate (PGP). Sixth, phosphatidylglycerophosphatase and protein-tyrosine phosphatase dephosphorylates PGP to form phosphatidylglycerol (PG). Last, cardiolipin synthase catalyzes the synthesis of cardiolipin by transferring a phosphatidyl group from a second CDP-diacylglycerol to PG. It requires a divalent metal cation cofactor.

References:
PMID 3027100, PMID 3755721, PMID 3015943, PMID 1721057, PMID 16682971, PMID 16141072